The Consensus Genome-Scale Metabolic Model of Yeast (SysBioChalmers/MESBcourse): Reactions with no subsystem (part 1 of 15)
Organism: Saccharomyces cerevisiae S288C
2346 reactions and 872 genes.

1. (R,R)-butanediol dehydrogenase (r_0003), EC 1.1.1.4
   (R,R)-2,3-butanediol + NAD <-> (R)-acetoin + H+ + NADH  (cytoplasm)
   Genes: BDH1

2. 2-dehydropantoate 2-reductase (r_0019), EC 1.1.1.169
   2-dehydropantoate + H+ + NADPH -> (R)-pantoate + NADP(+)  (cytoplasm)
   Genes: PAN5

3. pantothenate synthase (r_0843), EC 6.3.2.1
   (R)-pantoate + ATP + beta-alanine -> (R)-pantothenate + AMP + diphosphate + H+  (cytoplasm)
   Genes: PAN6

4. pantothenate kinase (r_0842), EC 2.7.1.33
   (R)-pantothenate + ATP -> (R)-4'-phosphopantothenic acid + ADP + H+  (cytoplasm)
   Genes: CAB1

5. phosphopantothenate-cysteine ligase (r_0905), EC 6.3.2.5
   (R)-4'-phosphopantothenic acid + CTP + L-cysteine -> CMP + diphosphate + H+ + N-[(R)-4-phosphonopantothenoyl]-L-cysteine  (cytoplasm)
   Genes: CAB2

6. phosphopantothenoylcysteine decarboxylase (r_0906), EC 4.1.1.36
   H+ + N-[(R)-4-phosphonopantothenoyl]-L-cysteine -> CO2 + pantetheine 4'-phosphate  (cytoplasm)
   Genes: (CAB3 and SIS2 and VHS3) or (CAB3 and SIS2) or (CAB3 and VHS3) or CAB3

7. pantetheine-phosphate adenylyltransferase (r_0841), EC 2.7.7.3
   ATP + H+ + pantetheine 4'-phosphate -> 3'-dephospho-CoA + diphosphate  (cytoplasm)
   Genes: CAB4

8. dephospho-CoA kinase (r_1736)
   3'-dephospho-CoA + ATP -> ADP + CoA + H+  (cytoplasm)

9. aldehyde dehydrogenase (acetaldehyde, NADP) (r_0173), EC 1.2.1.4
   acetaldehyde + H2O + NADP(+) -> acetate + 2 H+ + NADPH  (cytoplasm)
   Genes: ALD6

10. acetyl-CoA synthetase (r_0112), EC 6.2.1.1
   acetate + ATP + CoA -> acetyl-CoA + AMP + diphosphate  (cytoplasm)
   Genes: ACS1 or ACS2

11. 2-isopropylmalate synthase (r_0024), EC 2.3.3.13
   3-methyl-2-oxobutanoate + acetyl-CoA + H2O -> 2-isopropylmalate + CoA + H+  (cytoplasm)
   Genes: LEU4 or LEU9

12. 2-isopropylmalate hydratase (r_0023), EC 4.2.1.33
   2-isopropylmaleic acid + H2O <-> 2-isopropylmalate  (cytoplasm)
   Genes: LEU1

13. acetyl-CoA C-acetyltransferase (r_0103), EC 2.3.1.9
   2 acetyl-CoA <-> acetoacetyl-CoA + CoA  (cytoplasm)
   Genes: ERG10

14. hydroxymethylglutaryl CoA synthase (r_0559), EC 2.3.3.10
   acetoacetyl-CoA + acetyl-CoA + H2O -> 3-hydroxy-3-methylglutaryl-CoA + CoA + H+  (cytoplasm)
   Genes: ERG13
   Note: alternative MetaNetX ID MNXR100660 (PR #220)

15. hydroxymethylglutaryl CoA reductase (r_0558), EC 1.1.1.34
   3-hydroxy-3-methylglutaryl-CoA + 2 H+ + 2 NADPH -> (R)-mevalonate + CoA + 2 NADP(+)  (cytoplasm)
   Genes: HMG2 or HMG1
   Note: alternative MetaNetX ID MNXR100659 (PR #220)

16. mevalonate kinase (atp) (r_0735), EC 2.7.1.36
   (R)-mevalonate + ATP -> (R)-5-phosphomevalonic acid + ADP + H+  (cytoplasm)
   Genes: ERG12

17. phosphomevalonate kinase (r_0904), EC 2.7.4.2
   (R)-5-phosphomevalonic acid + ATP -> (R)-5-diphosphomevalonic acid + ADP  (cytoplasm)
   Genes: ERG8

18. mevalonate pyrophoshate decarboxylase (r_0739), EC 4.1.1.33
   (R)-5-diphosphomevalonic acid + ATP -> ADP + CO2 + isopentenyl diphosphate + phosphate  (cytoplasm)
   Genes: MVD1

19. dimethylallyltranstransferase (r_0355), EC 2.5.1.1, 2.5.1.10
   isopentenyl diphosphate + prenyl diphosphate(3-) -> diphosphate + geranyl diphosphate  (cytoplasm)
   Genes: ERG20

20. geranyltranstransferase (r_0462), EC 2.5.1.1, 2.5.1.10
   geranyl diphosphate + isopentenyl diphosphate -> farnesyl diphosphate + diphosphate  (cytoplasm)
   Genes: ERG20

21. farnesyltranstransferase (r_0373), EC 2.5.1.-, 2.5.1.1, 2.5.1.10, 2.5.1.29
   farnesyl diphosphate + isopentenyl diphosphate -> geranylgeranyl diphosphate + diphosphate  (cytoplasm)
   Genes: BTS1

22. geranylgeranyltranstransferase (r_0461)
   geranylgeranyl diphosphate + isopentenyl diphosphate -> diphosphate + pentaprenyl diphosphate  (cytoplasm)

23. squalene synthase (r_1012), EC 2.5.1.21
   2 farnesyl diphosphate + H+ + NADPH -> 2 diphosphate + NADP(+) + squalene  (cytoplasm)
   Genes: ERG9

24. aldehyde dehydrogenase (indole-3-acetaldehyde, NADP) (r_0177), EC 1.2.1.4
   H2O + indol-3-ylacetaldehyde + NADP(+) -> 2 H+ + indole-3-acetate + NADPH  (cytoplasm)
   Genes: ALD6

25. C-3 sterol dehydrogenase (r_0234), EC 1.1.1.170
   NADP(+) + zymosterol intermediate 1c -> CO2 + NADPH + zymosterol intermediate 2  (cytoplasm)
   Genes: ERG26
   Note: model.S(601,210) curated (PR #222)

26. C-3 sterol keto reductase (zymosterol) (r_0237), EC 1.1.1.270
   H+ + NADPH + zymosterol intermediate 2 -> NADP(+) + zymosterol  (cytoplasm)
   Genes: ERG27

27. D-arabinose 1-dehydrogenase (NADP) (r_0321), EC 1.1.1.117
   D-arabinose + NADP(+) -> D-arabinono-1,4-lactone + H+ + NADPH  (cytoplasm)
   Genes: ARA1

28. D-arabinono-1,4-lactone oxidase (r_0319), EC 1.1.3.37
   D-arabinono-1,4-lactone + oxygen -> dehydro-D-arabinono-1,4-lactone + H+ + hydrogen peroxide  (cytoplasm)
   Genes: ALO1
   Note: model.S(601,283) curated (PR #222) | rxnDirection curated (PR #227)

29. glucose 6-phosphate dehydrogenase (r_0466), EC 1.1.1.49
   D-glucose 6-phosphate + NADP(+) -> 6-O-phosphono-D-glucono-1,5-lactone + H+ + NADPH  (cytoplasm)
   Genes: ZWF1

30. 6-phosphogluconolactonase (r_0091), EC 3.1.1.31
   6-O-phosphono-D-glucono-1,5-lactone + H2O -> 6-phospho-D-gluconate + H+  (cytoplasm)
   Genes: SOL4 or SOL3

31. phosphogluconate dehydrogenase (r_0889), EC 1.1.1.44
   6-phospho-D-gluconate + NADP(+) -> CO2 + D-ribulose 5-phosphate + NADPH  (cytoplasm)
   Genes: GND2 or GND1

32. 3,4-dihydroxy-2-butanone-4-phosphate synthase (r_0038), EC 4.1.99.12
   D-ribulose 5-phosphate -> 2-hydroxy-3-oxobutyl phosphate + formate + H+  (cytoplasm)
   Genes: RIB3

33. riboflavin synthase (r_0967), EC 2.5.1.78
   2-hydroxy-3-oxobutyl phosphate + 5-amino-6-(D-ribitylamino)uracil -> 6,7-dimethyl-8-(1-D-ribityl)lumazine + H+ + 2 H2O + phosphate  (cytoplasm)
   Genes: RIB4
   Note: model.S(601,738) curated (PR #222)

34. riboflavin synthase (r_0968), EC 2.5.1.9
   2 6,7-dimethyl-8-(1-D-ribityl)lumazine + H+ -> 5-amino-6-(D-ribitylamino)uracil + riboflavin  (cytoplasm)
   Genes: RIB5
   Note: model.S(601,739) curated (PR #222)

35. riboflavin kinase (r_0965), EC 2.7.1.26
   ATP + riboflavin -> ADP + FMN + H+  (cytoplasm)
   Genes: FMN1

36. FMN adenylyltransferase (r_0440), EC 2.7.7.2
   ATP + FMN + H+ -> diphosphate + FAD  (cytoplasm)
   Genes: FAD1

37. FMN reductase (r_0441), EC 1.5.1.39
   FMN + 2 H+ + NADH -> FMNH2 + NAD  (cytoplasm)
   Genes: LOT6
   Note: model.S(601,338) curated (PR #222)

38. fumarate reductase (FMN) (r_1000), EC 1.3.1.6
   FMNH2 + fumarate <-> FMN + H+ + succinate  (cytoplasm)
   Genes: FRD1
   Note: MetaNetX ID curated (PR #220) | alternative MetaNetX ID MNXR99636 (PR #220) | model.S(601,767) curated (PR #222)

39. FMN reductase (r_0442), EC 1.5.1.39
   FMN + 2 H+ + NADPH -> FMNH2 + NADP(+)  (cytoplasm)
   Genes: LOT6
   Note: model.S(601,339) curated (PR #222)

40. ethylnitronate:oxygen 2-oxidoreductase (nitrite-forming) (r_4273), EC 1.13.12.16
   FMNH2 + oxygen + Ethylnitronate <-> acetaldehyde + FMN + 2 H+ + H2O + Nitrite  (cytoplasm)
   Genes: YJR149W
   Note: added after new annotation (PR #142)

41. acetaldehyde condensation (r_0095), EC 4.1.1.-, 4.1.1.1, 4.1.1.43, 4.1.1.74
   2 acetaldehyde -> (R)-acetoin  (cytoplasm)
   Genes: PDC6 or PDC1 or PDC5

42. pyruvate decarboxylase (acetoin-forming) (r_0960), EC 4.1.1.-, 4.1.1.1, 4.1.1.43, 4.1.1.74
   acetaldehyde + H+ + pyruvate -> (R)-acetoin + CO2  (cytoplasm)
   Genes: PDC6 or PDC1 or PDC5

43. alcohol dehydrogenase, (acetaldehyde to ethanol) (r_2115), EC 1.1.1.1
   acetaldehyde + H+ + NADH -> ethanol + NAD  (cytoplasm)
   Genes: ADH5 or ADH1

44. alcohol acetyltransferase (ethanol) (r_0159), EC 2.3.1.84
   acetyl-CoA + ethanol -> CoA + ethyl acetate  (cytoplasm)
   Genes: ATF2 or ATF1

45. ethyl acetate-hydrolyzing esterase (r_0369), EC 3.1.-.-
   ethyl acetate + H2O -> acetate + ethanol + H+  (cytoplasm)
   Genes: IAH1

46. N-Acyl-Aliphatic-L-Amino Acid Amidohydrolase (r_4397), EC 3.5.1.14
   H2O + N(alpha)-acetyl-L-methionine <-> acetate + L-methionine  (cytoplasm)
   Note: added after the Biolog update (PR #149); N(alpha)-acetyl-L-methionine_S Source

47. Carboxylic ester hydrolases (r_4569), EC 3.1.1.-, 3.1.1.2
   acetate + H+ + Hydroquinone -> H2O + 4-hydroxyphenyl acetate  (cytoplasm)
   Note: metabolites observed in metabolomics data (PR #156)

48. methionine adenosyltransferase (r_0726), EC 2.5.1.6
   ATP + H2O + L-methionine -> diphosphate + phosphate + S-adenosyl-L-methionine  (cytoplasm)
   Genes: SAM2 or SAM1

49. 3-isopropylmalate 3-methyltransferase (r_0059), EC 2.1.1.145
   (2R,3S)-3-isopropylmalate + S-adenosyl-L-methionine -> 3-hydroxy-2-isopropyl-4-methoxy-4-oxobutanoate + S-adenosyl-L-homocysteine  (cytoplasm)
   Genes: TMT1

50. adenosylhomocysteinase (r_0144), EC 3.3.1.1
   H2O + S-adenosyl-L-homocysteine -> adenosine + L-homocysteine  (cytoplasm)
   Genes: SAH1

51. adenosine deaminase (r_0140), EC 3.5.4.2
   adenosine + H+ + H2O -> ammonium + inosine  (cytoplasm)
   Genes: AAH1

52. inosine phosphorylase (r_0951), EC 2.4.2.1
   inosine + phosphate <-> alpha-D-ribose 1-phosphate(2-) + hypoxanthine  (cytoplasm)
   Genes: PNP1

53. phosphopentomutase (r_0907), EC 5.4.2.2, 5.4.2.7
   alpha-D-ribose 1-phosphate(2-) <-> ribose-5-phosphate  (cytoplasm)
   Genes: PGM1 or PGM2 or PRM15

54. phosphoribosylpyrophosphate synthetase (r_0916), EC 2.7.6.1
   ATP + ribose-5-phosphate -> AMP + H+ + PRPP  (cytoplasm)
   Genes: (PRS1 and PRS2) or (PRS1 and PRS3) or (PRS1 and PRS4) or (PRS2 and PRS5) or (PRS4 and PRS5)

55. adenine phosphoribosyltransferase (r_0139), EC 2.4.2.7
   adenine + PRPP -> AMP + diphosphate  (cytoplasm)
   Genes: APT2 or APT1

56. anthranilate phosphoribosyltransferase (r_0202), EC 2.4.2.18
   anthranilate + PRPP -> diphosphate + N-(5-phospho-beta-D-ribosyl)anthranilate  (cytoplasm)
   Genes: TRP4

57. phosphoribosylanthranilate isomerase (r_0913), EC 5.3.1.24
   N-(5-phospho-beta-D-ribosyl)anthranilate -> 1-(2-carboxyphenylamino)-1-deoxy-D-ribulose 5-phosphate  (cytoplasm)
   Genes: TRP1

58. indole-3-glycerol-phosphate synthase (r_0566), EC 4.1.1.48, 4.1.3.27
   1-(2-carboxyphenylamino)-1-deoxy-D-ribulose 5-phosphate + H+ -> 1-C-(indol-3-yl)glycerol 3-phosphate + CO2 + H2O  (cytoplasm)
   Genes: TRP3

59. tryptophan synthase (indoleglycerol phosphate) (r_1055), EC 4.2.1.20
   1-C-(indol-3-yl)glycerol 3-phosphate + L-serine -> glyceraldehyde 3-phosphate + H2O + L-tryptophan  (cytoplasm)
   Genes: TRP5

60. fructose-bisphosphate aldolase (r_0450), EC 4.1.2.13
   D-fructose 1,6-bisphosphate <-> dihydroxyacetone phosphate + glyceraldehyde 3-phosphate  (cytoplasm)
   Genes: FBA1

61. D-fructose 1-phosphate D-glyceraldehyde-3-phosphate-lyase (r_0322), EC 4.1.2.13
   D-fructose 1-phosphate <-> D-glyceraldehyde + dihydroxyacetone phosphate  (cytoplasm)
   Genes: FBA1

62. alcohol dehydrogenase (glycerol, NADP) (r_0164), EC 1.1.1.-, 1.1.1.21
   D-glyceraldehyde + H+ + NADPH -> glycerol + NADP(+)  (cytoplasm)
   Genes: YPR1 or GRE3

63. glycerol dehydrogenase (NADP-dependent) (r_0487), EC 1.1.1.156
   glycerol + NADP(+) -> glycerone + H+ + NADPH  (cytoplasm)
   Genes: GCY1

64. dihydroxyacetone kinase (r_0354), EC 2.7.1.28, 2.7.1.29
   ATP + glycerone -> ADP + dihydroxyacetone phosphate + H+  (cytoplasm)
   Genes: DAK2 or DAK1

65. glycerol-3-phosphate dehydrogenase (NAD) (r_0491), EC 1.1.1.8
   dihydroxyacetone phosphate + H+ + NADH -> glycerol 3-phosphate + NAD  (cytoplasm)
   Genes: GPD1 or GPD2

66. glycerol-3-phosphatase (r_0489), EC 3.1.3.21
   glycerol 3-phosphate + H2O -> glycerol + phosphate  (cytoplasm)
   Genes: GPP2 or GPP1

67. glycerol kinase (r_0488), EC 2.7.1.30
   ATP + glycerol -> ADP + glycerol 3-phosphate + H+  (cytoplasm)
   Genes: GUT1

68. sedoheptulose 1,7-bisphosphate D-glyceraldehyde-3-phosphate-lyase (r_0990), EC 4.1.2.13
   sedoheptulose 1,7-bisphosphate <-> D-erythrose 4-phosphate + dihydroxyacetone phosphate  (cytoplasm)
   Genes: FBA1

69. 3-deoxy-D-arabino-heptulosonate 7-phosphate synthetase (r_0042), EC 2.5.1.54
   D-erythrose 4-phosphate + H2O + phosphoenolpyruvate -> 7-phospho-2-dehydro-3-deoxy-D-arabino-heptonic acid + phosphate  (cytoplasm)
   Genes: ARO4 or ARO3

70. 3-dehydroquinate synthase (r_0040), EC 1.1.1.25, 2.5.1.19, 2.7.1.71, 4.2.1.10, 4.2.3.4
   7-phospho-2-dehydro-3-deoxy-D-arabino-heptonic acid -> 3-dehydroquinate + phosphate  (cytoplasm)
   Genes: ARO1

71. 3-dehydroquinate dehydratase (r_0039), EC 1.1.1.25, 2.5.1.19, 2.7.1.71, 4.2.1.10, 4.2.3.4
   3-dehydroquinate -> 3-dehydroshikimate + H2O  (cytoplasm)
   Genes: ARO1

72. shikimate dehydrogenase (r_0996), EC 1.1.1.25, 2.5.1.19, 2.7.1.71, 4.2.1.10, 4.2.3.4
   3-dehydroshikimate + H+ + NADPH -> NADP(+) + shikimate  (cytoplasm)
   Genes: ARO1

73. isocitrate dehydrogenase (NADP) (r_0659), EC 1.1.1.42
   isocitrate + NADP(+) <-> 2-oxoglutarate + CO2 + NADPH  (cytoplasm)
   Genes: IDP2

74. 2-aminoadipate transaminase (r_0018), EC 2.6.1.39, 2.6.1.57, 2.6.1.7
   2-oxoadipic acid + L-glutamate <-> 2-oxoglutarate + L-2-aminoadipate  (cytoplasm)
   Genes: YER152C or ARO8 or BNA3

75. 4-aminobutyrate transaminase (r_0068), EC 2.6.1.19
   2-oxoglutarate + gamma-aminobutyrate -> L-glutamate + succinic semialdehyde  (cytoplasm)
   Genes: UGA1

76. 2-keto-4-methylthiobutyrate transamination (r_0026)
   4-methylthio-2-oxobutanoate + L-glutamate -> 2-oxoglutarate + L-methionine  (cytoplasm)
   Genes: BAT1 or BAT2 or ARO8 or ARO9

77. aspartate transaminase (r_0216), EC 2.6.1.1
   2-oxoglutarate + L-aspartate <-> L-glutamate + oxaloacetate  (cytoplasm)
   Genes: AAT2

78. dihydrofolate synthase (r_0346), EC 6.3.2.12
   7,8-dihydropteroate + ATP + L-glutamate -> ADP + dihydrofolic acid + H+ + phosphate  (cytoplasm)
   Genes: FOL3
   Note: MetaNetX ID curated (PR #220)

79. dihydrofolate reductase (r_0344), EC 1.5.1.3
   dihydrofolic acid + H+ + NADPH -> NADP(+) + THF  (cytoplasm)
   Genes: DFR1

80. L-allo-threonine dehydrogenase (r_0676), EC 1.1.1.381
   L-allothreonine + NADP(+) <-> H+ + L-2-amino-3-oxobutanoate + NADPH  (cytoplasm)
   Genes: ORA1

81. glycine C-acetyltransferase (r_0500)
   CoA + L-2-amino-3-oxobutanoate -> acetyl-CoA + L-glycine  (cytoplasm)

82. acetyl-CoA carboxylase, reaction (r_0109), EC 6.3.4.14
   acetyl-CoA + ATP + bicarbonate -> ADP + H+ + malonyl-CoA + phosphate  (cytoplasm)
   Genes: BPL1 and ACC1

83. fatty-acyl-CoA synthase (n-C16:0CoA) (r_2140), EC 2.3.1.86
   acetyl-CoA + 21 H+ + 7 malonyl-CoA + 14 NADPH -> 7 CO2 + 7 CoA + 7 H2O + 14 NADP(+) + palmitoyl-CoA  (cytoplasm)
   Genes: FAS1 and FAS2

84. L-serine dehydrogenase (r_0690), EC 1.1.1.381
   L-serine + NADP(+) -> H+ + L-alpha-formylglycine + NADPH  (cytoplasm)
   Genes: ORA1

85. methylenetetrahydrofolate dehydrogenase (NADP) (r_0732), EC 1.5.1.5, 3.5.4.9, 6.3.4.3
   5,10-methylenetetrahydrofolate + NADP(+) <-> 5,10-methenyl-THF + NADPH  (cytoplasm)
   Genes: ADE3

86. methenyltetrahydrofolate cyclohydrolase (r_0725), EC 1.5.1.5, 3.5.4.9, 6.3.4.3
   5,10-methenyl-THF + H2O <-> 10-formyl-THF + H+  (cytoplasm)
   Genes: ADE3

87. glycinamide ribotide transformylase (r_0499), EC 2.1.2.2
   10-formyl-THF + 5-phospho-ribosyl-glycineamide -> 5'-phosphoribosyl-N-formylglycineamide + H+ + THF  (cytoplasm)
   Genes: ADE8

88. 5'-phosphoribosylformyl glycinamidine synthetase (r_0079), EC 6.3.5.3
   5'-phosphoribosyl-N-formylglycineamide + ATP + H2O + L-glutamine -> 5'-phosphoribosyl-N-formylglycineamidine + ADP + H+ + L-glutamate + phosphate  (cytoplasm)
   Genes: ADE6

89. phopshoribosylaminoimidazole synthetase (r_0855), EC 6.3.3.1, 6.3.4.13
   5'-phosphoribosyl-N-formylglycineamidine + ATP -> 5'-phosphoribosyl-5-aminoimidazole + ADP + H+ + phosphate  (cytoplasm)
   Genes: ADE57
   Note: MetaNetX ID curated (PR #220) | alternative MetaNetX ID MNXR108734 (PR #220) | model.S(601,678) curated (PR #222)

90. phosphoribosylaminoimidazole-carboxylase (r_0911), EC 4.1.1.21
   5'-phosphoribosyl-5-aminoimidazole + CO2 -> H+ + phosphoribosyl-carboxy-aminoimidazole  (cytoplasm)
   Genes: ADE2
   Note: alternative MetaNetX ID MNXR136160 (PR #220) | KEGG ID curated (PR #220) | alternative KEGG ID "R07404, R7405" (PR #220) | model.S(288,700) curated (PR #222) | model.S(324,700) curated (PR #222) | model.S(610,700) curated (PR #222) | model.S(1035,700) curated (PR #222)

91. phosphoribosyl amino imidazolesuccinocarbozamide synthetase (r_0908), EC 6.3.2.6
   ATP + L-aspartate + phosphoribosyl-carboxy-aminoimidazole -> 5'-phosphoribosyl-4-(N-succinocarboxamide)-5-aminoimidazole + ADP + 2 H+ + phosphate  (cytoplasm)
   Genes: ADE1
   Note: model.S(601,697) curated (PR #222)

92. adenylosuccinate lyase (AICAR) (r_0151), EC 4.3.2.2
   5'-phosphoribosyl-4-(N-succinocarboxamide)-5-aminoimidazole -> AICAR + fumarate  (cytoplasm)
   Genes: ADE13

93. phosphoribosylaminoimidazolecarboxamide formyltransferase (r_0912), EC 2.1.2.3, 3.5.4.10
   10-formyl-THF + AICAR <-> phosphoribosyl-formamido-carboxamide + THF  (cytoplasm)
   Genes: ADE16 or ADE17

94. inosine monophosphate cyclohydrolase (r_0570), EC 2.1.2.3, 3.5.4.10
   phosphoribosyl-formamido-carboxamide <-> H2O + IMP  (cytoplasm)
   Genes: ADE16 or ADE17

95. 5'-nucleotidase (IMP) (r_0077), EC 3.1.3.99
   H2O + IMP -> inosine + phosphate  (cytoplasm)
   Genes: ISN1

96. insosine kinase (r_1850)
   ATP + inosine -> ADP + H+ + IMP  (cytoplasm)

97. adenylosuccinate synthase (r_0153), EC 6.3.4.4
   GTP + IMP + L-aspartate -> adenylo-succinate + GDP + 2 H+ + phosphate  (cytoplasm)
   Genes: ADE12

98. adenylosuccinate lyase (r_0152), EC 4.3.2.2
   adenylo-succinate <-> AMP + fumarate  (cytoplasm)
   Genes: ADE13

99. argininosuccinate lyase (r_0207), EC 4.3.2.1
   (N(omega)-L-arginino)succinic acid <-> fumarate + L-arginine  (cytoplasm)
   Genes: ARG4
   Note: MetaNetX ID curated (PR #220)

100. fumarase, cytoplasmic (r_0452), EC 4.2.1.2
   fumarate + H2O <-> (S)-malate  (cytoplasm)
   Genes: FUM1

101. malate dehydrogenase, cytoplasmic (r_0714), EC 1.1.1.37
   (S)-malate + NAD <-> H+ + NADH + oxaloacetate  (cytoplasm)
   Genes: MDH2

102. phosphoenolpyruvate carboxykinase (r_0884), EC 4.1.1.49
   ATP + oxaloacetate -> ADP + CO2 + phosphoenolpyruvate  (cytoplasm)
   Genes: PCK1

103. 3-phosphoshikimate 1-carboxyvinyltransferase (r_0065), EC 1.1.1.25, 2.5.1.19, 2.7.1.71, 4.2.1.10, 4.2.3.4
   3-phosphoshikimic acid + phosphoenolpyruvate -> 5-O-(1-carboxyvinyl)-3-phosphoshikimic acid + phosphate  (cytoplasm)
   Genes: ARO1

104. chorismate synthase (r_0279), EC 4.2.3.5
   5-O-(1-carboxyvinyl)-3-phosphoshikimic acid -> chorismate + phosphate  (cytoplasm)
   Genes: ARO2

105. 4-amino-4-deoxychorismate synthase (r_0066), EC 2.6.1.85
   chorismate + L-glutamine -> 4-amino-4-deoxychorismate + L-glutamate  (cytoplasm)
   Genes: ABZ1

106. 4-aminobenzoate synthase (r_0067), EC 4.1.3.38
   4-amino-4-deoxychorismate -> 4-aminobenzoate + H+ + pyruvate  (cytoplasm)
   Genes: ABZ2

107. pyruvate carboxylase (r_0958), EC 6.4.1.1
   ATP + bicarbonate + pyruvate -> ADP + H+ + oxaloacetate + phosphate  (cytoplasm)
   Genes: PYC2 or PYC1

108. oxaloacetate carboxy-lyase (pyruvate-forming) (r_4185), EC 4.1.3.17, 4.1.1.3
   H+ + oxaloacetate -> CO2 + pyruvate  (cytoplasm)
   Genes: YER010C
   Note: added after new annotation (PR #142)

109. pyruvate decarboxylase (r_0959), EC 4.1.1.-, 4.1.1.1, 4.1.1.43, 4.1.1.74
   H+ + pyruvate -> acetaldehyde + CO2  (cytoplasm)
   Genes: PDC6 or PDC1 or PDC5

110. acetaldehyde dehydrogenase (r_2116), EC 1.2.1.3
   acetaldehyde + H2O + NAD -> acetate + 2 H+ + NADH  (cytoplasm)
   Genes: HFD1 or ALD2 or ALD5 or ALD4
   Note: MetaNetX ID curated (PR #220) | KEGG ID curated (PR #220) | model.S(601,851) curated (PR #222)

111. kynurenine aminotransferase (r_2112), EC 2.6.1.7
   L-kynurenine + pyruvate <-> H2O + L-alanine + kynurenic acid  (cytoplasm)
   Genes: BNA3
   Note: MetaNetX ID curated (PR #220) | alternative MetaNetX ID MNXR99596 (PR #220) | model.S(610,847) curated (PR #222)

112. 8-amino-7-oxononanoate synthase (r_0094)
   H+ + L-alanine + pimeloyl-CoA -> 8-amino-7-oxononanoate + CO2 + CoA  (cytoplasm)
   Note: model.S(601,77) curated (PR #222)

113. adenosylmethionine-8-amino-7-oxononanoate transaminase (r_0146), EC 2.6.1.62
   8-amino-7-oxononanoate + S-adenosyl-L-methionine <-> 7,8-diaminononanoate + S-adenosyl-4-methylthio-2-oxobutanoate  (cytoplasm)
   Genes: BIO3

114. dethiobiotin synthase (r_0335), EC 6.3.3.3
   7,8-diaminononanoate + ATP + CO2 <-> ADP + dethiobiotin + 3 H+ + phosphate  (cytoplasm)
   Genes: BIO4

115. biotin synthase (r_0229), EC 2.8.1.6
   dethiobiotin + polysulphur <-> biotin + 2 H+  (cytoplasm)
   Genes: BIO2

116. biotin-[acetyl-CoA-carboxylase] ligase (r_0230), EC 6.3.4.-, 6.3.4.10, 6.3.4.11, 6.3.4.15, 6.3.4.9
   ATP + biotin + H+ -> biotinyl-5'-AMP + diphosphate  (cytoplasm)
   Genes: BPL1

117. alanine glyoxylate aminotransferase (r_0156), EC 2.6.1.44
   glyoxylate + L-alanine -> L-glycine + pyruvate  (cytoplasm)
   Genes: AGX1

118. glutathione synthetase (r_0485), EC 6.3.2.3
   ATP + L-gamma-glutamyl-L-cysteine + L-glycine -> ADP + glutathione + H+ + phosphate  (cytoplasm)
   Genes: GSH2

119. formaldehyde dehydrogenase (r_0443), EC 1.1.1.-, 1.1.1.1, 1.1.1.284
   formaldehyde + glutathione + NAD -> H+ + NADH + S-formylglutathione  (cytoplasm)
   Genes: SFA1

120. S-formylglutathione hydralase (r_0987), EC 3.1.2.12
   H2O + S-formylglutathione -> formate + glutathione + H+  (cytoplasm)
   Genes: YJL068C
   Note: rxnDirection curated (PR #227)

121. formate dehydrogenase (r_0445), EC 1.2.1.2
   formate + NAD -> CO2 + NADH  (cytoplasm)
   Genes: FDH1

122. formate-tetrahydrofolate ligase (r_0446), EC 1.5.1.5, 3.5.4.9, 6.3.4.3
   ATP + formate + THF -> 10-formyl-THF + ADP + phosphate  (cytoplasm)
   Genes: ADE3

123. L-tyrosine N-formyltransferase (r_0695)
   10-formyl-THF + L-tyrosine -> H+ + N-formyl-L-tyrosine + THF  (cytoplasm)
   Genes: DIT1

124. N-formyltyrosine oxidase (r_0763), EC 1.14.14.-
   H+ + 2 N-formyl-L-tyrosine + NADPH -> N,N'-diformyldityrosine + NADP(+)  (cytoplasm)
   Genes: DIT2 and DIT1
   Note: MetaNetX ID curated (PR #220)

125. prephenate dehydrogenase (NADP) (r_0939), EC 1.3.1.13
   NADP(+) + prephenate -> 3-(4-hydroxyphenyl)pyruvate + CO2 + NADPH  (cytoplasm)
   Genes: TYR1

126. tyrosine transaminase (r_1063), EC 2.6.1.39, 2.6.1.57
   3-(4-hydroxyphenyl)pyruvate + L-glutamate <-> 2-oxoglutarate + L-tyrosine  (cytoplasm)
   Genes: ARO8

127. glutamate dehydrogenase (NADP) (r_0471), EC 1.4.1.4
   2-oxoglutarate + ammonium + H+ + NADPH -> H2O + L-glutamate + NADP(+)  (cytoplasm)
   Genes: GDH3 or GDH1

128. gamma-glutamylcysteine synthetase (r_0460), EC 6.3.2.2
   ATP + L-cysteine + L-glutamate -> ADP + H+ + L-gamma-glutamyl-L-cysteine + phosphate  (cytoplasm)
   Genes: GSH1

129. glutamate 5-kinase (r_0468), EC 2.7.2.11
   ATP + L-glutamate -> ADP + L-gamma-glutamyl phosphate  (cytoplasm)
   Genes: PRO1

130. glutamate-5-semialdehyde dehydrogenase (r_0473), EC 1.2.1.41
   H+ + L-gamma-glutamyl phosphate + NADPH -> L-glutamic 5-semialdehyde + NADP(+) + phosphate  (cytoplasm)
   Genes: PRO2

131. L-glutamate 5-semialdehyde dehydratase (r_1887)
   L-glutamic 5-semialdehyde <-> 1-pyrroline-5-carboxylate + H+ + H2O  (cytoplasm)

132. pyrroline-5-carboxylate reductase (r_0957), EC 1.5.1.2
   1-pyrroline-5-carboxylate + 2 H+ + NADPH -> L-proline + NADP(+)  (cytoplasm)
   Genes: PRO3

133. prolyl-tRNA synthetase (r_0941), EC 6.1.1.15
   ATP + L-proline + tRNA(Pro) -> AMP + diphosphate + Pro-tRNA(Pro)  (cytoplasm)
   Genes: YHR020W
   Note: model.S(601,719) curated (PR #222)

134. protein pseudoreaction (r_4047)
   0.527012 Ala-tRNA(Ala) + 0.184592 Arg-tRNA(Arg) + 0.11682 Asn-tRNA(Asn) + 0.341731 Asp-tRNA(Asp) + 0.00758126 Cys-tRNA(Cys) + 0.12107 Gln-tRNA(Gln) + 0.34667 Glu-tRNA(Glu) + 0.333575 Gly-tRNA(Gly) + 0.0761572 His-tRNA(His) + 0.22135 Ile-tRNA(Ile) + 0.340467 Leu-tRNA(Leu) + 0.328751 Lys-tRNA(Lys) + 0.0582379 Met-tRNA(Met) + 0.153808 Phe-tRNA(Phe) + 0.189187 Pro-tRNA(Pro) + 0.212964 Ser-tRNA(Ser) + 0.219857 Thr-tRNA(Thr) + 0.0326224 Trp-tRNA(Trp) + 0.117165 Tyr-tRNA(Tyr) + 0.30394 Val-tRNA(Val) -> 0.527012 tRNA(Ala) + 0.184592 tRNA(Arg) + 0.11682 tRNA(Asn) + 0.341731 tRNA(Asp) + 0.00758126 tRNA(Cys) + 0.12107 tRNA(Gln) + 0.34667 tRNA(Glu) + 0.333575 tRNA(Gly) + 0.0761572 tRNA(His) + 0.22135 tRNA(Ile) + 0.340467 tRNA(Leu) + 0.328751 tRNA(Lys) + 0.0582379 tRNA(Met) + 0.153808 tRNA(Phe) + 0.189187 tRNA(Pro) + 0.212964 tRNA(Ser) + 0.219857 tRNA(Thr) + 0.0326224 tRNA(Trp) + 0.117165 tRNA(Tyr) + 0.30394 tRNA(Val) + protein  (cytoplasm)

135. alanyl-tRNA synthetase (r_0157), EC 6.1.1.7
   ATP + L-alanine + tRNA(Ala) -> Ala-tRNA(Ala) + AMP + diphosphate  (cytoplasm)
   Genes: ALA1

136. D-aminoacyl-tRNA deacylase (DTD) (EC 3.1.1.96) (D-tyrosyl-tRNA(Tyr) deacylase) (Gly-tRNA(Ala) deacylase) (EC 3.1.1.-) (r_4218)
   H2O + Glycyl-tRNA(Ala) <-> H+ + L-glycine + tRNA(Ala)  (cytoplasm)
   Genes: DTD1
   Note: added after new annotation (PR #142) | model.S(601,3584) curated (PR #222)

137. glycine hydroxymethyltransferase (r_0502), EC 2.1.2.1
   L-serine + THF <-> 5,10-methylenetetrahydrofolate + H2O + L-glycine  (cytoplasm)
   Genes: SHM2
   Note: alternative MetaNetX ID MNXR124474 (PR #220)

138. 5,10-methylenetetrahydrofolate reductase (NADPH) (r_0080), EC 1.5.1.20
   5,10-methylenetetrahydrofolate + H+ + NADPH -> 5-methyltetrahydrofolate + NADP(+)  (cytoplasm)
   Genes: MET13 or MET12
   Note: model.S(601,63) curated (PR #222)

139. methionine synthase (r_0727), EC 2.1.1.14
   5-methyltetrahydrofolate + L-homocysteine -> L-methionine + THF  (cytoplasm)
   Genes: MET6
   Note: model.S(601,584) curated (PR #222)

140. methionyl-tRNA synthetase (r_0729), EC 6.1.1.10
   ATP + L-methionine + tRNA(Met) -> AMP + diphosphate + Met-tRNA(Met)  (cytoplasm)
   Genes: MES1

141. L-methionine:thioredoxin-disulfide S-oxidoreductase (r_4186), EC 1.8.4.11
   H2O + L-methionine + TRX1 disulphide <-> H+ + TRX1 + L-methionine (S)-S-oxide  (cytoplasm)
   Genes: MXR1
   Note: added after new annotation (PR #142) | alternative MetaNetX ID MNXR139547 (PR #220) | model.S(601,3553) curated (PR #222)

142. hydrogen peroxide reductase (thioredoxin) (r_0550), EC 1.11.1.15
   H+ + hydrogen peroxide + TRX1 -> 2 H2O + TRX1 disulphide  (cytoplasm)
   Genes: (TSA2 and TRX2) or (TSA2 and TRX1)
   Note: MetaNetX ID curated (PR #220) | model.S(601,435) curated (PR #222)

143. thioredoxin reductase (NADPH) (r_1038), EC 1.8.1.9
   NADPH + TRX1 disulphide -> NADP(+) + TRX1  (cytoplasm)
   Genes: (TRR1 and TRX2) or (TRR1 and TRX1) or TRR1
   Note: alternative MetaNetX ID MNXR137353 (PR #220) | model.S(601,796) curated (PR #222)

144. succinate-semialdehyde dehydrogenase (NADP) (r_1023), EC 1.2.1.16
   H2O + NADP(+) + succinic semialdehyde -> 2 H+ + NADPH + succinate  (cytoplasm)
   Genes: UGA2

145. soluble fumarate reductase (r_0455), EC 1.3.1.6
   FADH2 + fumarate <-> FAD + H+ + succinate  (cytoplasm)
   Genes: FRD1
   Note: model.S(601,351) curated (PR #222)

146. O-succinylhomoserine lyase (L-cysteine) (r_0815), EC 4.4.1.1
   L-cysteine + O-succinyl-L-homoserine <-> H+ + L-cystathionine + succinate  (cytoplasm)
   Genes: HSU1 or YML082W or CYS3

147. cystathionine b-lyase (r_0308), EC 4.4.1.8
   H2O + L-cystathionine -> ammonium + L-homocysteine + pyruvate  (cytoplasm)
   Genes: IRC7 or STR3

148. 5-methyltetrahydropteroyltriglutamate-homocysteine S-methyltransferase (r_0085), EC 2.1.1.14
   5-methyltetrahydropteroyltri-L-glutamic acid + L-homocysteine -> L-methionine + tetrahydropteroyltri-L-glutamic acid  (cytoplasm)
   Genes: MET6

149. L-methionine:oxidized-thioredoxin S-oxidoreductase (r_4202), EC 1.8.4.14
   H2O + L-methionine + TRX1 disulphide <-> H+ + TRX1 + L-Methionine S-oxide  (cytoplasm)
   Genes: YKL069W
   Note: added after new annotation (PR #142) | model.S(601,3569) curated (PR #222)

150. phosphoadenylyl-sulfate reductase (thioredoxin) (r_0883), EC 1.8.4.8
   3'-phospho-5'-adenylyl sulfate + TRX1 -> adenosine 3',5'-bismonophosphate + H+ + sulphite + TRX1 disulphide  (cytoplasm)
   Genes: (TRX2 and MET16) or (TRX1 and MET16)
   Note: model.S(601,680) curated (PR #222)

151. 3',5'-bisphosphate nucleotidase (r_0032), EC 3.1.3.7
   adenosine 3',5'-bismonophosphate + H2O -> AMP + phosphate  (cytoplasm)
   Genes: MET22

152. sulfite reductase (NADPH2) (r_1027), EC 1.8.1.2
   4 H+ + 3 NADPH + sulphite -> 3 H2O + hydrogen sulfide + 3 NADP(+)  (cytoplasm)
   Genes: MET10 and MET5
   Note: model.S(601,786) curated (PR #222)

153. cysteine synthase (r_0312), EC 2.5.1.47, 2.5.1.49
   hydrogen sulfide + O-acetyl-L-serine -> acetate + L-cysteine  (cytoplasm)
   Genes: MET17
   Note: model.S(601,277) curated (PR #222)

154. cystathionine gamma-synthase (r_0311), EC 2.5.1.48
   L-cysteine + O-acetyl-L-homoserine -> acetate + H+ + L-cystathionine  (cytoplasm)
   Genes: STR2

155. cystathionine g-lyase (r_0310), EC 4.4.1.1
   H2O + L-cystathionine -> 2-oxobutanoate + ammonium + L-cysteine  (cytoplasm)
   Genes: CYS3

156. 2-aminobutanoate:2-oxoglutarate aminotransferase (r_4355), EC 2.6.1.42
   2-oxobutanoate + L-glutamate <-> 2-oxoglutarate + 2-aminobutanoate  (cytoplasm)
   Note: added after the Biolog update (PR #149); 2-aminobutanoate_N Source

157. glutamate synthase (NADH2) (r_0472), EC 1.4.1.14
   2-oxoglutarate + H+ + L-glutamine + NADH -> 2 L-glutamate + NAD  (cytoplasm)
   Genes: GLT1

158. glutamate decarboxylase (r_0469), EC 4.1.1.15
   H+ + L-glutamate -> CO2 + gamma-aminobutyrate  (cytoplasm)
   Genes: GAD1

159. 4-Aminobutyraldehyde:NAD+ oxidoreductase (r_4292), EC 1.2.1.3
   4-aminobutanal + H2O + NADP(+) <-> gamma-aminobutyrate + 2 H+ + NADPH  (cytoplasm)
   Genes: HFD1
   Note: added after new annotation (PR #142)

160. glutamate dehydrogenase (NAD) (r_0470), EC 1.4.1.2
   H2O + L-glutamate + NAD -> 2-oxoglutarate + ammonium + H+ + NADH  (cytoplasm)
   Genes: GDH2

161. isoleucine transaminase (r_0663), EC 2.6.1.42
   2-oxoglutarate + L-isoleucine <-> (S)-3-methyl-2-oxopentanoate + L-glutamate  (cytoplasm)
   Genes: BAT2

162. 3-methyl-2-oxopentanoate decarboxylase (r_0064), EC 4.1.1.-, 4.1.1.1, 4.1.1.43, 4.1.1.74
   (S)-3-methyl-2-oxopentanoate + H+ -> 2-methylbutanal + CO2  (cytoplasm)
   Genes: THI3 or PDC6 or PDC1 or PDC5

163. aldehyde dehydrogenase (2-methylbutanol, NAD) (r_0166), EC 1.1.1.-, 1.1.1.1, 1.1.1.284
   2-methylbutanal + H+ + NADH -> 2-methylbutanol + NAD  (cytoplasm)
   Genes: ADH5 or SFA1 or ADH1

164. alcohol acetyltransferase (2-methylbutanol) (r_0158), EC 2.3.1.84
   2-methylbutanol + acetyl-CoA -> 2-methylbutyl acetate + CoA  (cytoplasm)
   Genes: ATF2 or ATF1

165. aldehyde dehydrogenase (2-methylbutanol, NADP) (r_0168), EC 1.1.1.-, 1.1.1.2
   2-methylbutanal + H+ + NADPH -> 2-methylbutanol + NADP(+)  (cytoplasm)
   Genes: ADH7 or YPR1 or ADH6

166. NADPH2:quinone oxidoreductase (r_4158), EC 1.6.5.5
   H+ + NADPH + 2 quinone <-> NADP(+) + 2 1,4-benzosemiquinone  (cytoplasm)
   Genes: ZTA1
   Note: added after new annotation (PR #142)

167. Benzil reductase ((S)-benzoin forming) IRC24 (EC 1.1.1.320) (Increased recombination centers protein 24) (r_4198)
   NADP(+) + (S)-benzoin <-> H+ + NADPH + benzil  (cytoplasm)
   Genes: IRC24
   Note: added after new annotation (PR #142)

168. Pyridoxine:NADP+ 4-oxidoreductase (r_4330), EC 1.1.1.65
   NADP(+) + pyridoxine <-> H+ + NADPH + pyridoxal  (cytoplasm)
   Genes: YPR127W
   Note: added after new annotation (PR #142)

169. pyridoxal oxidase (r_0953), EC 1.4.3.5
   ammonium + 2 H2O + 0.5 oxygen + pyridoxal -> 2 hydrogen peroxide + pyridoxamine  (cytoplasm)
   Genes: PDX3

170. pyridoxamine kinase (r_2026)
   ATP + pyridoxamine -> ADP + H+ + pyridoxamine 5'-phosphate  (cytoplasm)

171. pyridoxamine 5'-phosphate oxidase (r_0954), EC 1.4.3.5
   H2O + oxygen + pyridoxamine 5'-phosphate -> ammonium + hydrogen peroxide + pyridoxal 5'-phosphate  (cytoplasm)
   Genes: PDX3

172. D-ribose 5-phosphate,D-glyceraldehyde 3-phosphate pyridoxal 5-phosphate-lyase (glutamine-hydrolyzing) (r_4211), EC 4.3.3.6, 3.5.1.2
   glyceraldehyde 3-phosphate + L-glutamine + aldehydo-D-ribose 5-phosphate <-> H+ + 3 H2O + L-glutamate + phosphate + pyridoxal 5'-phosphate  (cytoplasm)
   Genes: SNO3 or SNO2
   Note: added after new annotation (PR #142) | MetaNetX ID curated (PR #220)

173. glutamine synthetase (r_0476), EC 6.3.1.2
   ammonium + ATP + L-glutamate -> ADP + H+ + L-glutamine + phosphate  (cytoplasm)
   Genes: GLN1

174. anthranilate synthase (r_0203), EC 4.1.3.27
   chorismate + L-glutamine -> anthranilate + H+ + L-glutamate + pyruvate  (cytoplasm)
   Genes: TRP2 and TRP3

175. glutamyl-tRNA synthetase (r_0479), EC 6.1.1.17
   ATP + L-glutamate + tRNA(Glu) -> AMP + diphosphate + Glu-tRNA(Glu)  (cytoplasm)
   Genes: GUS1

176. histidinol-phosphate transaminase (r_0538), EC 2.6.1.9
   3-(imidazol-4-yl)-2-oxopropyl dihydrogen phosphate + L-glutamate -> 2-oxoglutarate + L-histidinol phosphate  (cytoplasm)
   Genes: HIS5

177. L-erythro-4-hydroxyglutamate:2-oxoglutarate aminotransferase (r_0681), EC 2.6.1.1
   2-oxoglutarate + erythro-4-hydroxy-L-glutamic acid -> 4-hydroxy-2-oxoglutarate + L-glutamate  (cytoplasm)
   Genes: AAT2

178. leucine transaminase (r_0699), EC 2.6.1.42
   2-oxoglutarate + L-leucine <-> 4-methyl-2-oxopentanoate + L-glutamate  (cytoplasm)
   Genes: BAT2

179. 4-methyl-2-oxopentanoate decarboxylase (r_0072), EC 4.1.1.-
   4-methyl-2-oxopentanoate + H+ -> 3-methylbutanal + CO2  (cytoplasm)
   Genes: THI3
   Note: MetaNetX ID curated (PR #220)

180. aldehyde dehydrogenase (isoamyl alcohol, NAD) (r_0179), EC 1.1.1.-, 1.1.1.1, 1.1.1.284
   3-methylbutanal + H+ + NADH -> isoamylol + NAD  (cytoplasm)
   Genes: ADH5 or SFA1 or ADH1
   Note: MetaNetX ID curated (PR #220)

181. alcohol acetyltransferase (isoamyl alcohol) (r_0160), EC 2.3.1.84
   acetyl-CoA + isoamylol -> CoA + isoamyl acetate  (cytoplasm)
   Genes: ATF2 or ATF1

182. isoamyl acetate-hydrolyzing esterase (r_0656), EC 3.1.-.-
   H2O + isoamyl acetate -> acetate + H+ + isoamylol  (cytoplasm)
   Genes: IAH1

183. aldehyde dehydrogenase (isoamyl alcohol, NADP) (r_0181), EC 1.1.1.2
   3-methylbutanal + H+ + NADPH -> isoamylol + NADP(+)  (cytoplasm)
   Genes: ADH7 or ADH6
   Note: MetaNetX ID curated (PR #220)

184. Xylitol:NADP+ 4-oxidoreductase (L-xylulose-forming) (r_4490), EC 1.1.1.10
   H+ + NADPH + L-xylulose <-> NADP(+) + xylitol  (cytoplasm)
   Note: added after the Biolog update (PR #149); rhea:17025;D-arabinose_C Source

185. 3-Oxopropanoate:NADP+ oxidoreductase (decarboxylating, CoA-acetylating) (r_4574), EC 1.2.1.-, 1.2.1.18
   CoA + NADP(+) + 3-oxopropanoate -> acetyl-CoA + CO2 + NADPH  (cytoplasm)
   Note: metabolites observed in metabolomics data (PR #156)

186. alcohol acetyltransferase (isobutyl alcohol) (r_0161), EC 2.3.1.84
   acetyl-CoA + isobutanol -> CoA + isobutyl acetate  (cytoplasm)
   Genes: ATF2 or ATF1

187. isobutyl acetate-hydrolyzing esterase (r_0657), EC 3.1.-.-
   H2O + isobutyl acetate -> acetate + H+ + isobutanol  (cytoplasm)
   Genes: IAH1

188. alcohol acetyltransferase (phenylethanol alcohol) (r_0162), EC 2.3.1.84
   2-phenylethanol + acetyl-CoA -> CoA + phenethyl acetate  (cytoplasm)
   Genes: ATF2 or ATF1

189. carnitine O-acetyltransferase (r_0252), EC 2.3.1.7
   (R)-carnitine + acetyl-CoA -> CoA + O-acetylcarnitine  (cytoplasm)
   Genes: YAT1 or YAT2

190. homoserine O-trans-acetylase (r_0549), EC 2.3.1.31
   acetyl-CoA + L-homoserine -> CoA + O-acetyl-L-homoserine  (cytoplasm)
   Genes: MET2

191. O-acetylhomoserine (thiol)-lyase (r_0812), EC 2.5.1.47, 2.5.1.49
   methanethiol + O-acetyl-L-homoserine -> acetate + H+ + L-methionine  (cytoplasm)
   Genes: MET17

192. O-acetylhomoserine (thiol)-lyase (r_0813), EC 2.5.1.47, 2.5.1.49
   hydrogen sulfide + O-acetyl-L-homoserine -> acetate + L-homocysteine  (cytoplasm)
   Genes: MET17
   Note: model.S(601,655) curated (PR #222)

193. cystathionine beta-synthase (r_0309), EC 4.2.1.22
   L-homocysteine + L-serine -> H2O + L-cystathionine  (cytoplasm)
   Genes: CYS4

194. homocysteine S-methyltransferase (r_0544), EC 2.1.1.10
   L-homocysteine + S-adenosyl-L-methionine -> H+ + L-methionine + S-adenosyl-L-homocysteine  (cytoplasm)
   Genes: MHT1 or SAM4

195. Cytochrome c lysine N-methyltransferase 1 (EC 2.1.1.59) (r_4192)
   S-adenosyl-L-methionine + [cytochrome c]-L-lysine <-> H+ + S-adenosyl-L-homocysteine + [cytochrome c]-N6-methyl-L-lysine  (cytoplasm)
   Genes: CTM1
   Note: added after new annotation (PR #142)

196. S-Adenosyl-L-methionine:protein-C-terminal-S-farnesyl-L-cysteine O-methyltransferase (r_4233), EC 2.1.1.100
   S-adenosyl-L-methionine + Protein C-terminal S-farnesyl-L-cysteine <-> S-adenosyl-L-homocysteine + Protein C-terminal S-farnesyl-L-cysteine methyl ester  (cytoplasm)
   Genes: STE14
   Note: added after new annotation (PR #142)

197. S-adenosyl-L-methionine:carnosine N-methyltransferase (r_4312), EC 2.1.1.22
   S-adenosyl-L-methionine + carnosine <-> H+ + S-adenosyl-L-homocysteine + anserine  (cytoplasm)
   Genes: YNL092W
   Note: added after new annotation (PR #142)